Arginine and proline metabolism - Picosynechococcus sp. PCC 11901
KEGG pathway pip00330
Organism: Picosynechococcus sp. PCC 11901 (Prokaryotes > Bacteria > Cyanobacteriota > Picosynechococcus)
The steps and any description are KEGG's general ones. This genome's genes are matched to them by orthology.
Only part of this genome's gene assignments is listed here.
Class: Metabolism > Amino acid metabolism

## Proline biosynthesis, glutamate => proline (module M00015, complete in this genome)
(1) L-Glutamate => L-Glutamyl 5-phosphate. ATP + L-Glutamate <=> ADP + L-Glutamyl 5-phosphate (R00239, EC 2.7.2.11). Catalysed by glutamate 5-kinase: proB (FEK30_13360).
(2) L-Glutamyl 5-phosphate => L-Glutamate 5-semialdehyde. Reaction R03313.
(3) L-Glutamate 5-semialdehyde <=> (S)-1-Pyrroline-5-carboxylate. L-Glutamate 5-semialdehyde <=> (S)-1-Pyrroline-5-carboxylate + H2O (R03314). Non-enzymatic.
(4) (S)-1-Pyrroline-5-carboxylate <=> L-Proline. L-Proline + NADP+ <=> (S)-1-Pyrroline-5-carboxylate + NADPH + H+ (R01251, EC 1.5.1.2). Catalysed by pyrroline-5-carboxylate reductase: proC (FEK30_13930).

## Proline degradation, proline => glutamate (module M00970, complete in this genome)
(1) L-Proline => (S)-1-Pyrroline-5-carboxylate. L-Proline + Quinone <=> (S)-1-Pyrroline-5-carboxylate + Hydroquinone (R01253, EC 1.5.5.2). Catalysed by RHH-type transcriptional regulator, proline utilization regulon repressor / proline dehydrogenase / delta 1-pyrroline-5-carboxylate dehydrogenase: pruA (FEK30_09005).
(2) (S)-1-Pyrroline-5-carboxylate <=> L-Glutamate 5-semialdehyde. L-Glutamate 5-semialdehyde <=> (S)-1-Pyrroline-5-carboxylate + H2O (R03314). Non-enzymatic.
(3) L-Glutamate 5-semialdehyde => L-Glutamate. L-Glutamate 5-semialdehyde + NADP+ + H2O <=> L-Glutamate + NADPH + H+ (R13148, EC 1.2.1.88). Catalysed by RHH-type transcriptional regulator, proline utilization regulon repressor / proline dehydrogenase / delta 1-pyrroline-5-carboxylate dehydrogenase: pruA.

## Polyamine biosynthesis, arginine => agmatine => putrescine => spermidine (module M00133, partly present)
(1) L-Arginine => Agmatine. L-Arginine <=> Agmatine + CO2 (R00566, EC 4.1.1.19). Catalysed by arginine decarboxylase: speA (FEK30_13485).
(2) Agmatine => Putrescine. Reaction R01157.
(3) New starting compound: S-Adenosyl-L-methionine => S-Adenosylmethioninamine. S-Adenosyl-L-methionine + H+ <=> S-Adenosylmethioninamine + CO2 (R00178, EC 4.1.1.50). Catalysed by S-adenosylmethionine decarboxylase: speD (FEK30_06240).
(4) S-Adenosylmethioninamine + Putrescine => Spermidine. Reaction R01920.

## Further reactions
* (S)-1-Pyrroline-5-carboxylate <=> L-Proline. L-Proline + NAD+ <=> (S)-1-Pyrroline-5-carboxylate + NADH + H+ (R01248, EC 1.5.1.2). Catalysed by pyrroline-5-carboxylate reductase: proC.
* N1-(3-Aminopropyl)agmatine => Urea + Spermidine. N1-(3-Aminopropyl)agmatine + H2O <=> Spermidine + Urea (R10347, EC 3.5.3.24). Catalysed by N1-aminopropylagmatine ureohydrolase: speB (FEK30_08820).
* L-Glutamate 5-semialdehyde => L-Glutamate. L-Glutamate 5-semialdehyde + NAD+ + H2O <=> L-Glutamate + NADH + H+ (R00245, EC 1.2.1.88). Catalysed by RHH-type transcriptional regulator, proline utilization regulon repressor / proline dehydrogenase / delta 1-pyrroline-5-carboxylate dehydrogenase: pruA.
* (S)-1-Pyrroline-5-carboxylate => L-Glutamate. (S)-1-Pyrroline-5-carboxylate + NAD+ + 2 H2O <=> L-Glutamate + NADH + H+ (R00707, EC 1.2.1.88). Catalysed by RHH-type transcriptional regulator, proline utilization regulon repressor / proline dehydrogenase / delta 1-pyrroline-5-carboxylate dehydrogenase: pruA.
* L-1-Pyrroline-3-hydroxy-5-carboxylate => Hydroxyproline. Hydroxyproline + NAD+ <=> L-1-Pyrroline-3-hydroxy-5-carboxylate + NADH + H+ (R03291, EC 1.5.1.2). Catalysed by pyrroline-5-carboxylate reductase: proC.
* L-1-Pyrroline-3-hydroxy-5-carboxylate => Hydroxyproline. Hydroxyproline + NADP+ <=> L-1-Pyrroline-3-hydroxy-5-carboxylate + NADPH + H+ (R03293, EC 1.5.1.2). Catalysed by pyrroline-5-carboxylate reductase: proC.
* L-4-Hydroxyglutamate semialdehyde => L-erythro-4-Hydroxyglutamate. L-erythro-4-Hydroxyglutamate + NADH + H+ <=> L-4-Hydroxyglutamate semialdehyde + NAD+ + H2O (R05051, EC 1.2.1.88). Catalysed by RHH-type transcriptional regulator, proline utilization regulon repressor / proline dehydrogenase / delta 1-pyrroline-5-carboxylate dehydrogenase: pruA.
* L-erythro-4-Hydroxyglutamate => (4R)-4-Hydroxy-2-oxoglutarate. L-erythro-4-Hydroxyglutamate + 2-Oxoglutarate <=> (4R)-4-Hydroxy-2-oxoglutarate + L-Glutamate (R05052, EC 2.6.1.1). Catalysed by aspartate aminotransferase: FEK30_06650.
* L-1-Pyrroline-3-hydroxy-5-carboxylate => L-erythro-4-Hydroxyglutamate. L-1-Pyrroline-3-hydroxy-5-carboxylate + NAD+ + 2 H2O <=> L-erythro-4-Hydroxyglutamate + NADH + H+ (R04444, EC 1.2.1.88). Catalysed by RHH-type transcriptional regulator, proline utilization regulon repressor / proline dehydrogenase / delta 1-pyrroline-5-carboxylate dehydrogenase: pruA.
* L-1-Pyrroline-3-hydroxy-5-carboxylate => L-erythro-4-Hydroxyglutamate. L-1-Pyrroline-3-hydroxy-5-carboxylate + NADP+ + 2 H2O <=> L-erythro-4-Hydroxyglutamate + NADPH + H+ (R04445, EC 1.2.1.88). Catalysed by RHH-type transcriptional regulator, proline utilization regulon repressor / proline dehydrogenase / delta 1-pyrroline-5-carboxylate dehydrogenase: pruA.
* Peptide => L-Proline. Peptide + H2O <=> L-Proline + Peptide (R00135, EC 3.4.11.5). Catalysed by proline iminopeptidase: pip (FEK30_08605).

## Modules complete in this genome
* Proline biosynthesis, glutamate => proline (M00015)
* Proline degradation, proline => glutamate (M00970)
